Drug metabolism in Streptococcus agalactiae CJB111
Subsystem of AGORA2 Streptococcus agalactiae CJB111, a genome-scale metabolic model of Streptococcus agalactiae CJB111, version 2.01. It holds 174 reactions and 3 genes.

1. 1-hydroxy S-ibuprofen beta-glucuronidase
   1-hydroxy S-ibuprofen-glucuronide + Water => 1-hydroxy S-ibuprofen + D-glucuronate + proton  (cytosol)
   Genes: 342617.4.365_56.peg

2. 1-OH-midazolam-glucuronide beta-glucuronidase
   1-OH-midazolam-glucuronide + Water => 1-OH-midazolam + D-glucuronate  (cytosol)
   Genes: 342617.4.365_56.peg

3. 2-hydroxy-atorvastatin-acyl-glucuronide beta-glucuronidase
   2-hydroxy-atorvastatin-acyl-glucuronide + Water => 2-hydroxy-atorvastatin-acid / ortho-hydroxy-atorvastatin acid + D-glucuronate + proton  (cytosol)
   Genes: 342617.4.365_56.peg

4. 2-hydroxy-atorvastatin-lactone-glucuronide beta-glucuronidase
   2-hydroxy-atorvastatin-lactone-glucuronide + Water => 2-hydroxy-atorvastatin-lactone / ortho-hydroxy-atorvastatin lactone + D-glucuronate  (cytosol)
   Genes: 342617.4.365_56.peg

5. 2-hydroxy-S-ibuprofen beta-glucuronidase
   2-hydroxy S-ibuprofen-glucuronide + Water => 2-hydroxy-S-ibuprofen + D-glucuronate + proton  (cytosol)
   Genes: 342617.4.365_56.peg

6. 2-Hydroxy Carbamazepine Glucuronide beta-glucuronidase
   2-Hydroxy Carbamazepine Glucuronide + Water => 2-Hydroxycarbamazepine + D-glucuronate  (cytosol)
   Genes: 342617.4.365_56.peg

7. 2-Hydroxymetronidazole Glucuronide beta-glucuronidase
   2-Hydroxymetronidazole Glucuronide + Water => 2-Hydroxymetronidazole + D-glucuronate  (cytosol)
   Genes: 342617.4.365_56.peg

8. 3-hydroxy S-ibuprofen beta-glucuronidase
   3-hydroxy S-ibuprofen-glucuronide + Water => 3-hydroxy S-ibuprofen + D-glucuronate + proton  (cytosol)
   Genes: 342617.4.365_56.peg

9. 3-Hydroxy Carbamazepine Glucuronide beta-glucuronidase
   3-Hydroxy Carbamazepine Glucuronide + Water => 3-Hydroxycarbamazepine + D-glucuronate  (cytosol)
   Genes: 342617.4.365_56.peg

10. 3-Hydroxydesloratadine Glucuronide beta-glucuronidase
   3-Hydroxydesloratadine Glucuronide + Water => 3-Hydroxydesloratadine + D-glucuronate  (cytosol)
   Genes: 342617.4.365_56.peg

11. 3-Hydroxy N-Desethylamiodarone Glucuronide (3-Hydroxy_MDEA_Glc) (M15) beta-glucuronidase
   3-Hydroxy N-Desethylamiodarone Glucuronide (3-Hydroxy_MDEA_Glc) (M15) + Water => 3-Hydroxy N-Desethylamiodarone (3-Hydroxy_MDEA) (M8) + D-glucuronate  (cytosol)
   Genes: 342617.4.365_56.peg

12. 3-Hydroxymorphinan O-Glucuronide beta-glucuronidase
   3-Hydroxymorphinan O-Glucuronide + Water => 3-Hydroxymorphinan + D-glucuronate  (cytosol)
   Genes: 342617.4.365_56.peg

13. 4-Dehydroxytempol 1-O-Glucuronide beta-glucuronidase
   4-Dehydroxytempol 1-O-Glucuronide + Water => 4-Dehydroxytempol + D-glucuronate + proton  (cytosol)
   Genes: 342617.4.365_56.peg

14. 4-OH-midazolam-glucuronide beta-glucuronidase
   4-OH-midazolam-glucuronide + Water => 4-OH-midazolam + D-glucuronate  (cytosol)
   Genes: 342617.4.365_56.peg

15. 4-Hydroxydiclofenac Glucuronide beta-glucuronidase
   4-Hydroxydiclofenac Glucuronide + Water => 4-Hydroxydiclofenac + D-glucuronate + proton  (cytosol)
   Genes: 342617.4.365_56.peg

16. 4-Hydroxybenzyl Ketoprofen Glucuronide beta-glucuronidase
   4-Hydroxybenzyl Ketoprofen Glucuronide + Water => 4-Hydroxybenzyl Ketoprofen + D-glucuronate + proton  (cytosol)
   Genes: 342617.4.365_56.peg

17. 4-Hydroxy Levamisole Glucuronide beta-glucuronidase
   4-Hydroxy Levamisole Glucuronide + Water => 4-Hydroxy Levamisole (M1) + D-glucuronate  (cytosol)
   Genes: 342617.4.365_56.peg

18. 4-Hydroxymethamphetamine Glucuronide beta-glucuronidase
   4-Hydroxymethamphetamine Glucuronide + Water => 4-Hydroxymethamphetamine + D-glucuronate + proton  (cytosol)
   Genes: 342617.4.365_56.peg

19. 4-Hydroxypropranolol Glucuronide beta-glucuronidase
   4-Hydroxypropranolol Glucuronide + Water => 4-Hydroxypropanolol + D-glucuronate  (cytosol)
   Genes: 342617.4.365_56.peg

20. 4-Hydroxy Triazolam Glucuronide beta-glucuronidase
   4-Hydroxy Triazolam Glucuronide + Water => 4-Hydroxytriazolam + D-glucuronate  (cytosol)
   Genes: 342617.4.365_56.peg

21. 4-Hydroxyvoriconazole Glucuronide beta-glucuronidase
   4-Hydroxyvoriconazole Glucuronide + Water => 4-Hydroxyvoriconazole + D-glucuronate + proton  (cytosol)
   Genes: 342617.4.365_56.peg

22. 5-hydroxy-fluvastatin-glucuronide beta-glucuronidase
   5-hydroxy-fluvastatin-glucuronide + Water => 5-hydroxy-fluvastatin + D-glucuronate  (cytosol)
   Genes: 342617.4.365_56.peg

23. 5-Hydroxy-Sulfapyridine-O-Glucuronide beta-glucuronidase
   5-Hydroxy-Sulfapyridine-O-Glucuronide + Water => 5-Hydroxy-Sulfapyridine + D-glucuronate + proton  (cytosol)
   Genes: 342617.4.365_56.peg

24. 6-beta-OH-gliclazide-glucuronide beta-glucuronidase
   6-beta-OH-gliclazide-glucuronide + Water => 6-beta-OH-gliclazide + D-glucuronate  (cytosol)
   Genes: 342617.4.365_56.peg

25. 6-hydroxy-fluvastatin-glucuronide beta-glucuronidase
   6-hydroxy-fluvastatin-glucuronide + Water => 6-hydroxy-fluvastatin + D-glucuronate  (cytosol)
   Genes: 342617.4.365_56.peg

26. 7-beta-OH-gliclazide beta-glucuronidase
   7-beta-OH-gliclazide-glucuronide + Water => 7-beta-OH-gliclazide + D-glucuronate  (cytosol)
   Genes: 342617.4.365_56.peg

27. 7-hydroxy-Efavirenz Glucuronide beta-glucuronidase
   7-hydroxy-Efavirenz Glucuronide + Water => 7-hydroxy-Efavirenz + D-glucuronate + proton  (cytosol)
   Genes: 342617.4.365_56.peg

28. 8 14-Dihydroxyefavirenz Glucuronide beta-glucuronidase
   8,14-Dihydroxyefavirenz Glucuronide + Water => 8,14-Dihydroxyefavirenz + D-glucuronate + proton  (cytosol)
   Genes: 342617.4.365_56.peg

29. 8-hydroxy-Efavirenz Glucuronide beta-glucuronidase
   8-hydroxy-Efavirenz Glucuronide + Water => 8-hydroxy-Efavirenz + D-glucuronate + proton  (cytosol)
   Genes: 342617.4.365_56.peg

30. Acetaminophen glucuronide beta-glucuronidase
   Acetaminophen glucuronide + Water => acetaminophen/ paracetamol + D-glucuronate  (cytosol)
   Genes: 342617.4.365_56.peg

31. Acetaminophen Glucuronide beta-glucuronidase
   Acetaminophen Glucuronide + Water => acetaminophen/ paracetamol + D-glucuronate  (cytosol)
   Genes: 342617.4.365_56.peg

32. Acetyl 4-Aminobenzoylglycine Glucuronide beta-glucuronidase
   Acetyl 4-Aminobenzoylglycine Glucuronide + Water => Acetyl 4-Aminobenzoylglycine + D-glucuronate  (cytosol)
   Genes: 342617.4.365_56.peg

33. 4-Hydroxyalprazolam Glucuronide beta-glucuronidase
   4-Hydroxyalprazolam Glucuronide + Water => 4-Hydroxyalprazolam + D-glucuronate  (cytosol)
   Genes: 342617.4.365_56.peg

34. Alpha-Hydroxyalprazolam Glucuronide beta-glucuronidase
   Alpha-Hydroxyalprazolam Glucuronide + Water => Alpha-Hydroxyalprazolam + D-glucuronate  (cytosol)
   Genes: 342617.4.365_56.peg

35. Desmethylalfentanil Glucuronide (AM14 Glucuronide) beta-glucuronidase
   Desmethylalfentanil Glucuronide (AM14 Glucuronide) + Water => Desmethylalfentanil (AM14) + D-glucuronate + proton  (cytosol)
   Genes: 342617.4.365_56.peg

36. AM1c-glucuronide (cyclosporine) beta-glucuronidase
   AM1c-glucuronide (cyclosporine) + Water => AM1c (cyclosporine) + D-glucuronate  (cytosol)
   Genes: 342617.4.365_56.peg

37. N-(4-Hydroxyphenyl)Propanamide Glucuronide (AM5 Glucuronide) beta-glucuronidase
   N-(4-Hydroxyphenyl)Propanamide Glucuronide (AM5 Glucuronide) + Water => N-(4-Hydroxyphenyl)Propanamide (AM5) + D-glucuronate + proton  (cytosol)
   Genes: 342617.4.365_56.peg

38. Desmethylnoralfentanil Glucuronide (AM6 Glucuronide) beta-glucuronidase
   Desmethylnoralfentanil Glucuronide (AM6 Glucuronide) + Water => Desmethylnoralfentanil (AM6) + D-glucuronate + proton  (cytosol)
   Genes: 342617.4.365_56.peg

39. Carboxylamiodarone Glucuronide (M19) beta-glucuronidase
   Carboxylamiodarone Glucuronide (M19) + Water => Carboxylamiodarone (M12) + D-glucuronate + proton  (cytosol)
   Genes: 342617.4.365_56.peg

40. Amiodarone Glucuronide (M16) beta-glucuronidase
   Amiodarone Glucuronide (M16) + Water => Amiodarone + D-glucuronate + proton  (cytosol)
   Genes: 342617.4.365_56.peg

41. Amantadine M6 Glucuronide beta-glucuronidase
   Amantadine M6 Glucuronide + Water => Oxidation Product Of M3 M6 + D-glucuronate  (cytosol)
   Genes: 342617.4.365_56.peg

42. 4-Aminobenzoylglycine Glucuronide beta-glucuronidase
   4-Aminobenzoylglycine Glucuronide + Water => 4-Aminobenzoylglycine + D-glucuronate  (cytosol)
   Genes: 342617.4.365_56.peg

43. atorvastatin-acyl-glucuronide / G2 beta-glucuronidase
   atorvastatin-acyl-glucuronide / G2 => atorvastatin-lactone + D-glucuronate  (cytosol)
   Genes: 342617.4.365_56.peg

44. atorvastatin-ether-glucuronide -G1 beta-glucuronidase
   atorvastatin-ether-glucuronide -G1 + 2 Water => atorvastatin-acid + 2 D-glucuronate  (cytosol)
   Genes: 342617.4.365_56.peg

45. atorvastatin-lactone-ether-glucuronide / G3 beta-glucuronidase
   atorvastatin-lactone-ether-glucuronide / G3 + Water => atorvastatin-lactone + D-glucuronate  (cytosol)
   Genes: 342617.4.365_56.peg

46. Bis-(P-Hydroxy-Phenyl)-Pyridyl-2-Methane Glucuronide beta-glucuronidase
   Bis-(P-Hydroxy-Phenyl)-Pyridyl-2-Methane Glucuronide + Water => (Bis-(P-Hydroxyphenyl)-Pyridyl-2-Methane + D-glucuronate + proton  (cytosol)
   Genes: 342617.4.365_56.peg

47. BILR M10 beta-glucuronidase
   BILR M10 + Water => BILR 355 + D-glucuronate + proton  (cytosol)
   Genes: 342617.4.365_56.peg

48. BILR M12 beta-glucuronidase
   BILR M12 + Water => BILR M7 + D-glucuronate + proton  (cytosol)
   Genes: 342617.4.365_56.peg

49. BILR M15 beta-glucuronidase
   BILR M15 + Water => BILR M14 + D-glucuronate + proton  (cytosol)
   Genes: 342617.4.365_56.peg

50. BILR M16 beta-glucuronidase
   BILR M16 + Water => BILR 355 + D-glucuronate + proton  (cytosol)
   Genes: 342617.4.365_56.peg

51. Bosentan Glucuronide beta-glucuronidase
   Bosentan Glucuronide + Water => Bosentan + D-glucuronate + proton  (cytosol)
   Genes: 342617.4.365_56.peg

52. Benzoic Acid Glucuronide beta-glucuronidase
   Benzoic Acid Glucuronide + Water => benzoate + D-glucuronate + proton  (cytosol)
   Genes: 342617.4.365_56.peg

53. S-carboxy ibuprofen beta-glucuronidase
   S-carboxy ibuprofen glucuronide + Water => S-carboxy ibuprofen + D-glucuronate + proton  (cytosol)
   Genes: 342617.4.365_56.peg

54. Carbamazepine Glucuronide beta-glucuronidase
   Carbamazepine Glucuronide + Water => Carbamazepine + D-glucuronate  (cytosol)
   Genes: 342617.4.365_56.peg

55. CD6168 Glucuronide beta-glucuronidase
   CD6168 Glucuronide + Water => CD6168 + D-glucuronate + 2 proton  (cytosol)
   Genes: 342617.4.365_56.peg

56. Chloramphenicol 3-Glucuronide beta-glucuronidase
   Chloramphenicol 3-Glucuronide + Water => Chloramphenicol + D-glucuronate  (cytosol)
   Genes: 342617.4.365_56.peg

57. Chloramphenicol Microbiota nitroreduction
   Chloramphenicol + proton + Nicotinamide adenine dinucleotide phosphate - reduced <=> Water + Nicotinamide adenine dinucleotide phosphate + Nitrosochloramphenicol  (cytosol)
   Genes: 342617.4.601.peg

58. Carboxycelecoxib Glucuronide beta-glucuronidase
   Carboxycelecoxib Glucuronide + Water => Carboxycelecoxib + D-glucuronate + proton  (cytosol)
   Genes: 342617.4.365_56.peg

59. Celecoxib Glucuronide beta-glucuronidase
   Celecoxib Glucuronide + Water => Celecoxib + D-glucuronate  (cytosol)
   Genes: 342617.4.365_56.peg

60. Clopidogrel Acyl-Beta-D-Glucuronide beta-glucuronidase
   Clopidogrel Acyl-Beta-D-Glucuronide + Water => Clopidogrel Carboxylic Acid + D-glucuronate  (cytosol)
   Genes: 342617.4.365_56.peg

61. cerivastatin-M1-glucuronide beta-glucuronidase
   cerivastatin-M1-glucuronide + Water => cerivastatin-M1 + D-glucuronate  (cytosol)
   Genes: 342617.4.365_56.peg

62. cerivastatin-M23-glucuronide beta-glucuronidase
   cerivastatin-M23-glucuronide + Water => cerivastatin-M23 + D-glucuronate  (cytosol)
   Genes: 342617.4.365_56.peg

63. Clonazepam Microbiota nitroreduction
   Clonazepam + 3 proton + 3 Nicotinamide adenine dinucleotide phosphate - reduced <=> 7-Aminoclonazepam + 2 Water + 3 Nicotinamide adenine dinucleotide phosphate  (cytosol)
   Genes: 342617.4.601.peg

64. Deaminated Amiodarone Glucuronide (M14) beta-glucuronidase
   Deaminated Amiodarone Glucuronide (M14) + Water => Deaminated Amiodarone (M5) + D-glucuronate  (cytosol)
   Genes: 342617.4.365_56.peg

65. Diclofenac Acyl Glucuronide beta-glucuronidase
   Diclofenac Acyl Glucuronide + Water => Diclofenac + D-glucuronate + proton  (cytosol)
   Genes: 342617.4.365_56.peg

66. Di-N-Desethylamiodarone Glucuronide Conjugate (DDEA_Glc) beta-glucuronidase
   Di-N-Desethylamiodarone Glucuronide Conjugate (DDEA_Glc) + Water => Di-N-Desethylamiodarone (DDEA) + D-glucuronate  (cytosol)
   Genes: 342617.4.365_56.peg

67. Desmethylastemozole Glucuronide beta-glucuronidase
   Desmethylastemozole Glucuronide + Water => Desmethylastemizole + D-glucuronate  (cytosol)
   Genes: 342617.4.365_56.peg

68. Cytidine Deaminase (Gemcitabine)
   Gemcitabine + Water + proton => 2,2-Difluorodeoxyuridine + Ammonium  (cytosol)
   Genes: 342617.4.549.peg

69. Digoxin 16-Glucuronide beta-glucuronidase
   Digoxin 16-Glucuronide + Water => Digoxin + D-glucuronate + proton  (cytosol)
   Genes: 342617.4.365_56.peg

70. Deleobuvir Glucuronide beta-glucuronidase
   Deleobuvir Glucuronide + Water => Deleobuvir + D-glucuronate + 2 proton  (cytosol)
   Genes: 342617.4.365_56.peg

71. Donepezil Metabolite M11 beta-glucuronidase
   Donepezil Metabolite M11 + Water => 6-O-Desmethyldonepezil + D-glucuronate  (cytosol)
   Genes: 342617.4.365_56.peg

72. Donepezil Metabolite M12 beta-glucuronidase
   Donepezil Metabolite M12 + Water => 5-O-Desmethyl Donepezil + D-glucuronate  (cytosol)
   Genes: 342617.4.365_56.peg

73. Donepezil Metabolite M13 beta-glucuronidase
   Donepezil Metabolite M13 + Water => Donepezil Metabolite M9 + D-glucuronate  (cytosol)
   Genes: 342617.4.365_56.peg

74. Donepezil Metabolite M14 beta-glucuronidase
   Donepezil Metabolite M14 + Water => Donepezil Metabolite M9 + D-glucuronate  (cytosol)
   Genes: 342617.4.365_56.peg

75. Etravarine Dihydroxylated Glucuronide beta-glucuronidase
   Etravarine Dihydroxylated Glucuronide + Water => Etravarine Dihydroxylated (M4, M5, M6) + D-glucuronate + proton  (cytosol)
   Genes: 342617.4.365_56.peg

76. Dihydroxyvoriconazole Glucuronide beta-glucuronidase
   Dihydroxyvoriconazole Glucuronide + Water => Dihydroxyvoriconazole + D-glucuronate + proton  (cytosol)
   Genes: 342617.4.365_56.peg

77. Dextrorphan O-Glucuronide beta-glucuronidase
   Dextrorphan O-Glucuronide + Water => Dextrorphan + D-glucuronate + proton  (cytosol)
   Genes: 342617.4.365_56.peg

78. Efavirenz Glucuronide beta-glucuronidase
   Efavirenz Glucuronide + Water => Efavirenz + D-glucuronate + proton  (cytosol)
   Genes: 342617.4.365_56.peg

79. Eltrombopag Glucuronide (M2) beta-glucuronidase
   Eltrombopag Glucuronide (M2) + Water => Eltrombopag + D-glucuronate + proton  (cytosol)
   Genes: 342617.4.365_56.peg

80. Eltrombopag M4 (Glucuronide Conjugate) beta-glucuronidase
   Eltrombopag M4 (Glucuronide Conjugate) + Water => D-glucuronate + proton + Sb_Y (Intermediate Of M4)  (cytosol)
   Genes: 342617.4.365_56.peg

81. Estradiol-17-glucuronide beta-glucuronidase
   17beta-estradiol 3-glucosiduronic acid + Water => Estradiol c + D-glucuronate + proton  (cytosol)
   Genes: 342617.4.365_56.peg

82. Estriol-16-glucuronide beta-glucuronidase
   16-Glucuronide-estriol + Water => Estriol c + D-glucuronate + proton  (cytosol)
   Genes: 342617.4.365_56.peg

83. Estrone-3-glucuronide beta-glucuronidase
   estrone 3-glucosiduronic acid + Water => Estrone cytosol + D-glucuronate + proton  (cytosol)
   Genes: 342617.4.365_56.peg

84. Ezetimibe Glucuronide beta-glucuronidase
   Ezetimibe Glucuronide + Water => Ezetimibe + D-glucuronate  (cytosol)
   Genes: 342617.4.365_56.peg

85. fluvstatin-glucuronide beta-glucuronidase
   fluvstatin-glucuronide + Water => fluvastatin + D-glucuronate  (cytosol)
   Genes: 342617.4.365_56.peg

86. des-isopropyl-dihydro-fluvastatin-tetranor-glucuronide beta-glucuronidase
   des-isopropyl-dihydro-fluvastatin-tetranor-glucuronide + Water => des-isopropyl-dihydro-fluvastatin-tetranor + D-glucuronate  (cytosol)
   Genes: 342617.4.365_56.peg

87. Galantamine Glucuronide beta-glucuronidase
   Galantamine Glucuronide + Water => D-glucuronate + Galantamine  (cytosol)
   Genes: 342617.4.365_56.peg

88. Gemfibrozil 1-O-Beta-Glucuronide beta-glucuronidase
   Gemfibrozil 1-O-Beta-Glucuronide + Water => D-glucuronate + Gemfibrozil + proton  (cytosol)
   Genes: 342617.4.365_56.peg

89. M3 Glucuronide beta-glucuronidase
   M3 Glucuronide + Water => D-glucuronate + Gemfibrozil M3 (Benzoic Acid Metabolite) + proton  (cytosol)
   Genes: 342617.4.365_56.peg

90. M2 Glucuronide beta-glucuronidase
   M2 Glucuronide + Water => D-glucuronate + Gemfibrozil M2 (Benzyl Alcohol Metabolite) + proton  (cytosol)
   Genes: 342617.4.365_56.peg

91. M1 Glucuronide beta-glucuronidase
   M1 Glucuronide + Water => D-glucuronate + Gemfibrozil M1 (4-Ring Hydroxylated Metabolite) + proton  (cytosol)
   Genes: 342617.4.365_56.peg

92. glucuronide-thiomethyl-acetaminophen conjugate beta-glucuronidase
   glucuronide-thiomethyl-acetaminophen conjugate + Water => D-glucuronate + thiomethyl-conjugate-acetaminophen  (cytosol)
   Genes: 342617.4.365_56.peg

93. Hesperetin 3 7-Diglucuronide beta-glucuronidase
   Water + Hesperetin 3,7-Diglucuronide => D-glucuronate + Hesperetin 7-O-Glucuronide (Aglycone Of Hesperidin)  (cytosol)
   Genes: 342617.4.365_56.peg

94. Hesperetin 7-O-Glucuronide (Aglycone Of Hesperidin) beta-glucuronidase
   Water + Hesperetin 7-O-Glucuronide (Aglycone Of Hesperidin) => D-glucuronate + Hesperetin  (cytosol)
   Genes: 342617.4.365_56.peg

95. Hesperetin 3 7-Diglucuronide beta-glucuronidase
   Water + Hesperetin 3,7-Diglucuronide => D-glucuronate + Hesperetin 3-O-Glucuronide (Aglycone Of Hesperidin)  (cytosol)
   Genes: 342617.4.365_56.peg

96. Hesperetin 3-O-Glucuronide (Aglycone Of Hesperidin) beta-glucuronidase
   Water + Hesperetin 3-O-Glucuronide (Aglycone Of Hesperidin) => D-glucuronate + Hesperetin  (cytosol)
   Genes: 342617.4.365_56.peg

97. Hesperetin 3-O-Glucuronide 7-Sulfate beta-glucuronidase
   Water + Hesperetin 3-O-Glucuronide 7-Sulfate => D-glucuronate + proton + Hesperetin 7-O-Sulfate  (cytosol)
   Genes: 342617.4.365_56.peg

98. Hesperetin 7-O-Glucuronide 3-Sulfate beta-glucuronidase
   Water + Hesperetin 7-O-Glucuronide 3-Sulfate => D-glucuronate + proton + Hesperetin 3-O-Sulfate  (cytosol)
   Genes: 342617.4.365_56.peg

99. ibuprofen acyl glucuronide beta-glucuronidase
   Water + ibuprofen acyl glucuronide => D-glucuronate + proton + ibuprofen-S  (cytosol)
   Genes: 342617.4.365_56.peg

100. Indomethacin Glucuronide beta-glucuronidase
   Water + Indomethacin Glucuronide => D-glucuronate + proton + Indomethacin  (cytosol)
   Genes: 342617.4.365_56.peg

101. Indanyl Glucuronide M1 beta-glucuronidase
   Water + Indanyl Glucuronide M1 => D-glucuronate + proton + Indinavir  (cytosol)
   Genes: 342617.4.365_56.peg

102. Isosorbide 5-Mononitrate 2-Beta-D-Glucuronide beta-glucuronidase
   Water + Isosorbide 5-Mononitrate 2-Beta-D-Glucuronide => D-glucuronate + Isosorbide 5-Mononitrate  (cytosol)
   Genes: 342617.4.365_56.peg

103. Ketoprofen Glucuronide beta-glucuronidase
   Water + Ketoprofen Glucuronide => D-glucuronate + proton + Ketoprofen (2-(3-Benzoylphenyl)Propionic Acid)  (cytosol)
   Genes: 342617.4.365_56.peg

104. Losartan-N1-glucuronide beta-glucuronidase
   Water + Losartan-N1-glucuronide => D-glucuronate + proton + Losartan  (cytosol)
   Genes: 342617.4.365_56.peg

105. Losartan-M4 (glucuronide derivative) beta-glucuronidase
   Water + Losartan-M4 (glucuronide derivative) => D-glucuronate + proton + Losartan-E3174/ losartan-M6  (cytosol)
   Genes: 342617.4.365_56.peg

106. Losartan-N2-glucuronide / Losartan-M7 beta-glucuronidase
   Water + Losartan-N2-glucuronide / Losartan-M7 => D-glucuronate + proton + Losartan  (cytosol)
   Genes: 342617.4.365_56.peg

107. Midazolam-glucuronide beta-glucuronidase
   Water + Midazolam-Glucuronide => D-glucuronate + proton + Midazolam  (cytosol)
   Genes: 342617.4.365_56.peg

108. Midazolam Glucuronide beta-glucuronidase
   Water + Midazolam Glucuronide => D-glucuronate + Midazolam  (cytosol)
   Genes: 342617.4.365_56.peg

109. Misonidazole Glucuronide beta-glucuronidase
   Water + Misonidazole Glucuronide => D-glucuronate + Misonidazole  (cytosol)
   Genes: 342617.4.365_56.peg

110. Morphine 3-Glucuronide beta-glucuronidase
   Water + Morphine 3-Glucuronide => D-glucuronate + proton + Morphine  (cytosol)
   Genes: 342617.4.365_56.peg

111. Morphine 6-Glucuronide beta-glucuronidase
   Water + Morphine 6-Glucuronide => D-glucuronate + proton + Morphine  (cytosol)
   Genes: 342617.4.365_56.peg

112. Metronidazole Beta-D-Glucuronide beta-glucuronidase
   Water + Metronidazole Beta-D-Glucuronide => D-glucuronate + Metronidazole  (cytosol)
   Genes: 342617.4.365_56.peg

113. Nisoldipine (M5) Glucuronide beta-glucuronidase
   Water + Nisoldipine (M5) Glucuronide => D-glucuronate + proton + Nisoldipine (M5)  (cytosol)
   Genes: 342617.4.365_56.peg

114. Norverapamil Glucuronide beta-glucuronidase
   Water + proton + Norverapamil Glucuronide => D-glucuronate + Norverapamil  (cytosol)
   Genes: 342617.4.365_56.peg

115. Nitrazepam Microbiota nitroreduction
   3 proton + 3 Nicotinamide adenine dinucleotide phosphate - reduced + Nitrazepam, Benzalin, Neozepam <=> 7-Amino Nitrozepam + 2 Water + 3 Nicotinamide adenine dinucleotide phosphate  (cytosol)
   Genes: 342617.4.601.peg

116. N-Hydroxylated Phenacetin Glucuronide beta-glucuronidase
   N-Hydroxylated Phenacetin Glucuronide + Water => N-Hydroxylated Phenacetin + D-glucuronate  (cytosol)
   Genes: 342617.4.365_56.peg

117. O-Desmethylepigalantamine Glucuronide beta-glucuronidase
   Water + O-Desmethylepigalantamine Glucuronide => D-glucuronate + O-Desmethylepigalantamine  (cytosol)
   Genes: 342617.4.365_56.peg

118. O-Desmethylgalantamine Glucuronide beta-glucuronidase
   Water + O-Desmethylgalantamine Glucuronide => D-glucuronate + O-Desmethylgalantamine  (cytosol)
   Genes: 342617.4.365_56.peg

119. Etravarine Monohydroxylated Glucuronide (M7) beta-glucuronidase
   Water + Etravarine Monohydroxylated Glucuronide (M7) => D-glucuronate + proton + Etravarine Monohydroxylated (M1, M2, M3)  (cytosol)
   Genes: 342617.4.365_56.peg

120. Phenobarbital O-Glucuronide beta-glucuronidase
   Water + Phenobarbital O-Glucuronide => D-glucuronate + P-Hydroxyphenobarbital  (cytosol)
   Genes: 342617.4.365_56.peg

121. 3-(3-Hydroxyphenyl)Propionate Glucuronide beta-glucuronidase
   Water + 3-(3-Hydroxyphenyl)Propionate Glucuronide => D-glucuronate + p-hydroxyphenylpropionic acid  (cytosol)
   Genes: 342617.4.365_56.peg

122. Phenacetin Glucuronide beta-glucuronidase
   Water + Phenacetin Glucuronide => N-Hydroxylated Phenacetin + D-glucuronate  (cytosol)
   Genes: 342617.4.365_56.peg

123. Probenecid Acyl Beta-D-Glucuronide beta-glucuronidase
   Water + Probenecid Acyl Beta-D-Glucuronide => D-glucuronate + proton + Probenecid  (cytosol)
   Genes: 342617.4.365_56.peg

124. Prontosil Glucuronide beta-glucuronidase
   Water + Prontosil Glucuronide => D-glucuronate + Prontosil  (cytosol)
   Genes: 342617.4.365_56.peg

125. Propranolol Glucuronide beta-glucuronidase
   Water + Propranolol Glucuronide => D-glucuronate + Propranolol  (cytosol)
   Genes: 342617.4.365_56.peg

126. Paroxetine Mii Glucuronide beta-glucuronidase
   Water + Paroxetine Mii Glucuronide => D-glucuronate + proton + Paroxetine Mii  (cytosol)
   Genes: 342617.4.365_56.peg

127. Paroxetine Mi Glucuronide beta-glucuronidase
   Water + Paroxetine Mi Glucuronide => D-glucuronate + proton + Paroxetine Mi  (cytosol)
   Genes: 342617.4.365_56.peg

128. pitavastatin-glucuronide beta-glucuronidase
   2 Water + pitavastatin-glucuronide => 2 D-glucuronate + 2 proton + pitavastatin  (cytosol)
   Genes: 342617.4.365_56.peg

129. pravastatin glucuronide beta-glucuronidase
   Water + pravastatin glucuronide => D-glucuronate + pravastatin  (cytosol)
   Genes: 342617.4.365_56.peg

130. Lactam N-Glucuronide Of R406 beta-glucuronidase
   Water + Lactam N-Glucuronide Of R406 => D-glucuronate + proton + R406  (cytosol)
   Genes: 342617.4.365_56.peg

131. Glucuronide R529 beta-glucuronidase
   Water + Glucuronide R529 => D-glucuronate + proton + R529  (cytosol)
   Genes: 342617.4.365_56.peg

132. Regorafenib-glucuronide beta-glucuronidase
   Water + regorafenib-N-ß-glucuronide => D-glucuronate + proton + Regorafenib  (cytosol)
   Genes: 342617.4.365_56.peg

133. Repaglinide Acyl-Beta-D-Glucuronide beta-glucuronidase
   Water + Repaglinide Acyl-Beta-D-Glucuronide => D-glucuronate + proton + Repaglinide  (cytosol)
   Genes: 342617.4.365_56.peg

134. SKF 104557 Carbamyl Glucuronide beta-glucuronidase
   Water + SKF 104557 Carbamyl Glucuronide => Carbon dioxide + D-glucuronate + proton + SKF 104557 (N-Despropyl Ropinirole)  (cytosol)
   Genes: 342617.4.365_56.peg

135. SKF 96990 Glucuronide beta-glucuronidase
   Water + SKF 96990 Glucuronide => D-glucuronate + SKF 96990  (cytosol)
   Genes: 342617.4.365_56.peg

136. SKF 89124 Glucuronide beta-glucuronidase
   Water + SKF 89124 Glucuronide => D-glucuronate + Hydroxy Ropinirole  (cytosol)
   Genes: 342617.4.365_56.peg

137. rosuvastatin-glucuronide beta-glucuronidase
   2 Water + rosuvastatin-glucuronide => 2 D-glucuronate + 2 proton + rosuvastatin  (cytosol)
   Genes: 342617.4.365_56.peg

138. R-6-Hydroxywarfarin Glucuronate beta-glucuronidase
   R-6-Hydroxywarfarin Glucuronate + Water => R-6-Hydroxywarfarin + D-glucuronate + 2 proton  (cytosol)
   Genes: 342617.4.365_56.peg

139. R-7-Hydroxy Warfarin Glucuronate beta-glucuronidase
   R-7-Hydroxy Warfarin Glucuronate + Water => R-7-Hydroxywarfarin + D-glucuronate + 2 proton  (cytosol)
   Genes: 342617.4.365_56.peg

140. R-8-Hydroxywarfarin Glucuronate beta-glucuronidase
   R-8-Hydroxywarfarin Glucuronate + Water => R-8-Hydroxywarfarin + D-glucuronate + 2 proton  (cytosol)
   Genes: 342617.4.365_56.peg

141. SCH 488128 beta-glucuronidase
   Water + SCH 488128 => Ezetimibe + D-glucuronate  (cytosol)
   Genes: 342617.4.365_56.peg

142. SCH 57871 Glucuronide beta-glucuronidase
   Water + SCH 57871 Glucuronide => D-glucuronate + SCH 57871  (cytosol)
   Genes: 342617.4.365_56.peg

143. Nw 1689 Acyl Glucuronide beta-glucuronidase
   Water + Nw 1689 Acyl Glucuronide => D-glucuronate + proton + Nw 1689 (N-Dealkylated Safinamide)  (cytosol)
   Genes: 342617.4.365_56.peg

144. Sulfathiazole Glucuronide beta-glucuronidase
   Water + Sulfathiazole Glucuronide => D-glucuronate + Sulfathiazole  (cytosol)
   Genes: 342617.4.365_56.peg

145. simvastatin-acyl-glucuronide beta-glucuronidase
   Water + simvastatin-acyl-glucuronide => D-glucuronate + proton + simvastatin dihydroxy acid form  (cytosol)
   Genes: 342617.4.365_56.peg

146. 2-Sulfamoylacetylphenol Glucuronide beta-glucuronidase
   Water + 2-Sulfamoylacetylphenol Glucuronide => D-glucuronate + proton + 2-Sulfamoylacetylphenol  (cytosol)
   Genes: 342617.4.365_56.peg

147. SN38 glucuronide beta-glucuronidase
   Water + SN38 glucuronide => D-glucuronate + proton + SN-38  (cytosol)
   Genes: 342617.4.365_56.peg

148. Sulfinpyrazone Glucuronide beta-glucuronidase
   Water + Sulfinpyrazone Glucuronide => D-glucuronate + Sulfinpyrazone  (cytosol)
   Genes: 342617.4.365_56.peg

149. Sulfinpyrazone Sulfone Glucuronide beta-glucuronidase
   Water + Sulfinpyrazone Sulfone Glucuronide => D-glucuronate + Sulfinpyrazone Sulfone  (cytosol)
   Genes: 342617.4.365_56.peg

150. Sitagliptin M3 (Ether Glucuronide Conjugate Of A Hydroxylated Derivative) beta-glucuronidase
   Water + Sitagliptin M3 (Ether Glucuronide Conjugate Of A Hydroxylated Derivative) => D-glucuronate + Sitagliptin  (cytosol)
   Genes: 342617.4.365_56.peg

151. Sitagliptin M4 (N-Carbomyl Glucuronide Conjugate) beta-glucuronidase
   Water + proton + Sitagliptin M4 (N-Carbomyl Glucuronide Conjugate) => Carbon dioxide + D-glucuronate + Sitagliptin  (cytosol)
   Genes: 342617.4.365_56.peg

152. S-4-Hydroxywarfarin Glucuronate beta-glucuronidase
   S-4-Hydroxywarfarin Glucuronate + Water => S-4-Hydroxywarfarin + D-glucuronate + 2 proton  (cytosol)
   Genes: 342617.4.365_56.peg

153. S-6-Hydroxywarfarin Glucuronate beta-glucuronidase
   S-6-Hydroxywarfarin Glucuronate + Water => S-6-Hydroxywarfarin + D-glucuronate + 2 proton  (cytosol)
   Genes: 342617.4.365_56.peg

154. N-(2-Methyl-3-Chlorophenyl)-Anthranilic Acid beta-glucuronidase
   Water + N-(2-Methyl-3-Chlorophenyl)-Anthranilic Acid => D-glucuronate + proton + Tolfenamic Acid  (cytosol)
   Genes: 342617.4.365_56.peg

155. Troglitazone Glucuronide beta-glucuronidase
   Water + Troglitazone Glucuronide => D-glucuronate + Troglitazone  (cytosol)
   Genes: 342617.4.365_56.peg

156. N-(2-Hydroxymethyl-3-Chlorophenyl)-Anthranilic Acid beta-glucuronidase
   Water + N-(2-Hydroxymethyl-3-Chlorophenyl)-Anthranilic Acid => D-glucuronate + proton + Tolfenamic Acid 2  (cytosol)
   Genes: 342617.4.365_56.peg

157. N-(2-Hydroxymethyl-3-Chloro-4-Hydroxyphenyl)-Anthranilic Acid beta-glucuronidase
   Water + N-(2-Hydroxymethyl-3-Chloro-4-Hydroxyphenyl)-Anthranilic Acid => D-glucuronate + proton + Tolfenamic Acid 2A  (cytosol)
   Genes: 342617.4.365_56.peg

158. N-(2-Formyl-3-Chlorophenyl) Anthranilic Acid beta-glucuronidase
   Water + N-(2-Formyl-3-Chlorophenyl) Anthranilic Acid => D-glucuronate + proton + Tolfenamic Acid 3  (cytosol)
   Genes: 342617.4.365_56.peg

159. Tolfenamic Acid M4A beta-glucuronidase
   Water + Tolfenamic Acid M4A => D-glucuronate + proton + Tolfenamic Acid 1A  (cytosol)
   Genes: 342617.4.365_56.peg

160. N-(2-Methyl-3- Chloro-4-Hydroxyphenyl)-Anthranilic Acid beta-glucuronidase
   Water + N-(2-Methyl-3- Chloro-4-Hydroxyphenyl)-Anthranilic Acid => D-glucuronate + proton + Tolfenamic Acid 1A  (cytosol)
   Genes: 342617.4.365_56.peg

161. Tolfenamic Acid M5A beta-glucuronidase
   Water + Tolfenamic Acid M5A => D-glucuronate + Tolfenamic Acid 1B  (cytosol)
   Genes: 342617.4.365_56.peg

162. Tolfenamic Acid M5B beta-glucuronidase
   Water + Tolfenamic Acid M5B => D-glucuronate + N-(2-Methyl-3-Chloro-5-Hydroxyphenyl)-Anthranilic Acid  (cytosol)
   Genes: 342617.4.365_56.peg

163. N-(2-Methyl-3-Chloro-5-Hydroxyphenyl)-Anthranilic Acid beta-glucuronidase
   Water + N-(2-Methyl-3-Chloro-5-Hydroxyphenyl)-Anthranilic Acid => D-glucuronate + proton + Tolfenamic Acid 1B  (cytosol)
   Genes: 342617.4.365_56.peg

164. N-(2-Carboxy-3-Chlorophenyl)-Anthranilic Acid beta-glucuronidase
   Water + N-(2-Carboxy-3-Chlorophenyl)-Anthranilic Acid => D-glucuronate + proton + Tolfenamic Acid 4  (cytosol)
   Genes: 342617.4.365_56.peg

165. N-(2-Methyl-3-Chloro-4-Metoxyphenyl)-Anthranilic Acid beta-glucuronidase
   Water + N-(2-Methyl-3-Chloro-4-Metoxyphenyl)-Anthranilic Acid => D-glucuronate + proton + Tolfenamic Acid 1X  (cytosol)
   Genes: 342617.4.365_56.peg

166. Telmisartan Glucuronide beta-glucuronidase
   Water + Telmisartan Glucuronide => D-glucuronate + proton + Telmisartan  (cytosol)
   Genes: 342617.4.365_56.peg

167. Tolcapone N-Acetyl Amino Glucuronide beta-glucuronidase
   Water + Tolcapone N-Acetyl Amino Glucuronide => D-glucuronate + Tolcapone N-Acetyl Amino Metabolite  (cytosol)
   Genes: 342617.4.365_56.peg

168. Tolcapone Amine Glucuronide beta-glucuronidase
   Water + Tolcapone Amine Glucuronide => D-glucuronate + Tolcapone Amine Derivative  (cytosol)
   Genes: 342617.4.365_56.peg

169. Tolcapone 3-Beta-D-Glucuronide beta-glucuronidase
   Water + Tolcapone 3-Beta-D-Glucuronide => D-glucuronate + Tolcapone  (cytosol)
   Genes: 342617.4.365_56.peg

170. Tempol 1-O-Glucuronide And 4-O-Glucoside beta-glucuronidase
   Water + Tempol 1-O-Glucuronide And 4-O-Glucoside => D-glucuronate + proton + Tempol 4-O-Glucoside  (cytosol)
   Genes: 342617.4.365_56.peg

171. Tempol 4-O-Glucuronide beta-glucuronidase
   Water + Tempol 4-O-Glucuronide => D-glucuronate + proton + Tempol Hydroxylamine  (cytosol)
   Genes: 342617.4.365_56.peg

172. thiomethyl-sulphoxide-acetaminophen-glucuronide beta-glucuronidase
   Water + thiomethyl-sulphoxide-acetaminophen-glucuronide => D-glucuronate + thiomethyl-sulphoxide-conjugate-acetaminophen  (cytosol)
   Genes: 342617.4.365_56.peg

173. Eltrombopag M3 (Glucuronide Conjugate) beta-glucuronidase
   2 S-Adenosyl-L-homocysteine + Eltrombopag M3 (Glucuronide Conjugate) + 4 proton + 2 Nicotinamide adenine dinucleotide - reduced => 2 S-Adenosyl-L-methionine + D-glucuronate + 2 Nicotinamide adenine dinucleotide + Sb-611855 (Intermediate Of M3)  (cytosol)
   Genes: 342617.4.365_56.peg

174. glucuronide-conjugate of 3-methoxy-acetaminophen beta-glucuronidase
   S-Adenosyl-L-methionine + glucuronide-conjugate of 3-methoxy-acetaminophen + Water => 3-methoxy-acetaminophen + S-Adenosyl-L-homocysteine + D-glucuronate + proton  (cytosol)
   Genes: 342617.4.365_56.peg

Genes: 342617.4.365_56.peg, 342617.4.601.peg, 342617.4.549.peg